glycolysis I (from glucose 6-phosphate) in an organism or community that the file does not name
Subsystem of miBC2022_Adlercreutzia_agrestimuris_DSM109821-draft (thh32/MiMiC2), a genome-scale metabolic model of an organism or community that the file does not name. It holds 21 reactions and 7 genes.

1. 2-phospho-D-glycerate hydro-lyase (phosphoenolpyruvate-forming), EC 4.2.1.11
   2-Phospho-D-glycerate <=> H2O + Phosphoenolpyruvate  (cytosol)
   Genes: NODE_1_length_816679_cov_539.332728_777967_779256
   KEGG R00658; MetaNetX MNXR97932

2. ATP:pyruvate 2-O-phosphotransferase, EC 2.7.1.40
   H+ + ADP + Phosphoenolpyruvate => Pyruvate + ATP  (cytosol)
   Genes: NODE_2_length_567955_cov_523.335866_433907_435376
   KEGG R00200; MetaNetX MNXR103371

3. GTP:pyruvate 2-O-phosphotransferase, EC 2.7.1.40
   H+ + Phosphoenolpyruvate + GDP => Pyruvate + GTP  (cytosol)
   Genes: NODE_2_length_567955_cov_523.335866_433907_435376
   KEGG R00430; MetaNetX MNXR100460

4. CTP:pyruvate 2-O-phosphotransferase, EC 2.7.1.40
   H+ + Phosphoenolpyruvate + CDP => Pyruvate + CTP  (cytosol)
   Genes: NODE_2_length_567955_cov_523.335866_433907_435376
   KEGG R00572; MetaNetX MNXR103373

5. UTP:pyruvate 2-O-phosphotransferase, EC 2.7.1.40
   H+ + UDP + Phosphoenolpyruvate => Pyruvate + UTP  (cytosol)
   Genes: NODE_2_length_567955_cov_523.335866_433907_435376
   KEGG R00659; MetaNetX MNXR103372

6. ITP:pyruvate 2-O-phosphotransferase, EC 2.7.1.40
   H+ + Phosphoenolpyruvate + IDP => Pyruvate + ITP  (cytosol)
   Genes: NODE_2_length_567955_cov_523.335866_433907_435376
   KEGG R00724; MetaNetX MNXR103374

7. dATP:pyruvate 2-O-phosphotransferase, EC 2.7.1.40
   H+ + Phosphoenolpyruvate + dADP => Pyruvate + dATP  (cytosol)
   Genes: NODE_2_length_567955_cov_523.335866_433907_435376
   KEGG R01138; MetaNetX MNXR97145

8. dGTP:pyruvate 2-O-phosphotransferase, EC 2.7.1.40
   H+ + Phosphoenolpyruvate + dGDP => Pyruvate + dGTP  (cytosol)
   Genes: NODE_2_length_567955_cov_523.335866_433907_435376
   KEGG R01858; MetaNetX MNXR95613

9. NTP:pyruvate O2-phosphotransferase, EC 2.7.1.40
   H+ + Phosphoenolpyruvate + NDP => Pyruvate + NTP  (cytosol)
   Genes: NODE_2_length_567955_cov_523.335866_433907_435376
   KEGG R02320; MetaNetX MNXR107441

10. D-Fructose-1,6-bisphosphate 1-phosphohydrolase, EC 3.1.3.11
   H2O + D-fructose-1,6-bisphosphate => Phosphate + D-fructose-6-phosphate  (cytosol)
   Genes: NODE_1_length_816679_cov_539.332728_45256_47160
   KEGG R00762; MetaNetX MNXR106670

11. D-glucose-6-phosphate aldose-ketose-isomerase, EC 5.3.1.9
   D-glucose-6-phosphate <=> D-fructose-6-phosphate  (cytosol)
   KEGG R00771; MetaNetX MNXR106678

12. beta-D-Glucose 6-phosphate ketol-isomerase, EC 5.3.1.9
   beta-D-Glucose 6-phosphate <=> D-fructose-6-phosphate  (cytosol)

13. D-glyceraldehyde-3-phosphate aldose-ketose-isomerase, EC 5.3.1.1
   Glyceraldehyde3-phosphate <=> Glycerone-phosphate  (cytosol)
   Genes: NODE_5_length_122310_cov_510.707076_4014_3265
   KEGG R01015; MetaNetX MNXR104918

14. D-Glyceraldehyde-3-phosphate:NAD+ oxidoreductase(phosphorylating), EC 1.2.1.12
   Phosphate + NAD + Glyceraldehyde3-phosphate <=> H+ + NADH + 1,3-Bisphospho-D-glycerate  (cytosol)
   Genes: NODE_5_length_122310_cov_510.707076_6359_5370
   KEGG R01061; MetaNetX MNXR100040

15. ATP:3-phospho-D-glycerate 1-phosphotransferase, EC 2.7.2.3
   ATP + 3-Phosphoglycerate <=> ADP + 1,3-Bisphospho-D-glycerate  (cytosol)
   Genes: NODE_5_length_122310_cov_510.707076_5217_4051
   KEGG R01512; MetaNetX MNXR102538

16. 2-Phospho-D-glycerate 2,3-phosphomutase, EC 5.4.2.12
   2-Phospho-D-glycerate <=> 3-Phosphoglycerate  (cytosol)
   Genes: NODE_5_length_122310_cov_510.707076_3214_1700
   KEGG R01518; MetaNetX MNXR102547

17. alpha-D-Glucose 6-phosphate ketol-isomerase, EC 5.3.1.9
   D-glucose-6-phosphate <=> beta-D-Glucose 6-phosphate  (cytosol)

18. 3-Phospho-D-erythronate hydro-lyase, EC 4.2.1.11
   3-Phospho-D-erythronate <=> H2O + Phosphoenol-4-deoxy-3-tetrulosonate  (cytosol)
   Genes: NODE_1_length_816679_cov_539.332728_777967_779256
   KEGG R04206; MetaNetX MNXR108733

19. alpha-D-Glucose 6-phosphate ketol-isomerase, EC 5.3.1.9
   6-O-phosphonato-alpha-D-glucopyranose <=> 6-O-phosphonato-beta-D-fructofuranose  (cytosol)

20. beta-D-Fructose 1,6-bisphosphate 1-phosphohydrolase, EC 3.1.3.11
   H2O + 1,6-di-O-phosphonato-beta-D-fructofuranose => Phosphate + 6-O-phosphonato-beta-D-fructofuranose  (cytosol)
   Genes: NODE_1_length_816679_cov_539.332728_45256_47160

21. Fructose-bisphosphatase, EC 3.1.3.11
   H2O + 1,6-di-O-phosphonato-beta-D-fructofuranose => Phosphate + D-fructose-6-phosphate  (cytosol)
   Genes: NODE_1_length_816679_cov_539.332728_45256_47160

Genes: NODE_2_length_567955_cov_523.335866_433907_435376, NODE_1_length_816679_cov_539.332728_777967_779256, NODE_1_length_816679_cov_539.332728_45256_47160, NODE_5_length_122310_cov_510.707076_4014_3265, NODE_5_length_122310_cov_510.707076_6359_5370, NODE_5_length_122310_cov_510.707076_5217_4051, NODE_5_length_122310_cov_510.707076_3214_1700